One subsystem of Path2Models BMID000000142535, a genome-scale metabolic model of Chlamydia trachomatis E/SW3: 1 reaction and 2 genes.
The model assigns no subsystems; reactions are grouped by the KEGG pathway of their KEGG reaction, so a group may be only a fragment of its pathway. Arrows are two-way because the pipeline did not curate directions.

reaction | equation | compartment | EC | gene rule | PMID
(1S,2R)-1-C-(indol-3-yl)glycerol 3-phosphate D-glyceraldehyde-3-phosphate-lyase | indole + D-glyceraldehyde 3-phosphate <-> (1S,2R)-1-C-(indol-3-yl)glycerol 3-phosphate(2-) | intracellular | 4.1.2.8, 4.2.1.20 | ESW3_1721 or MetaCyc_GJU4_176_MONOMER | -

Subsystem: Benzoxazinoid biosynthesis